Path2Models BMID000000141300: Pantothenate and CoA biosynthesis
Organism: Cronobacter sakazakii (strain ATCC BAA-894)
21 reactions and 38 genes.
The model assigns no subsystems; reactions are grouped by the KEGG pathway of their KEGG reaction, so a group may be only a fragment of its pathway. Arrows are two-way because the pipeline did not curate directions.

- H(+) + 2 pyruvate ⇌ CO(2) + 2-acetyllactate in the intracellular. pyruvate:pyruvate acetaldehydetransferase (decarboxylating) (EC 2.2.1.6, 4.1.3.18), encoded by ESA_00861 or ESA_03260 or ESA_03261 or ESA_03787 or ESA_03788 or MetaCyc_GJ80_855_MONOMER or MetaCyc_GJ80_3250_MONOMER or MetaCyc_GJ80_3251_MONOMER or MetaCyc_GJ80_3776_MONOMER or MetaCyc_GJ80_3777_MONOMER. KEGG R00006, R00226.
- H(+) + 2-acetyllactate + NADPH ⇌ NADP(+) + 2,3-dihydroxy-3-methylbutanoate in the intracellular. 2,3-Dihydroxy-3-methylbutanoate:NADP+ oxidoreductase (isomerizing) (EC 1.1.1.86), encoded by ESA_03781 or MetaCyc_GJ80_3770_MONOMER. KEGG R03051, R04439.
- 2,3-dihydroxy-3-methylbutanoate ⇌ H2O + 3-methyl-2-oxobutanoate in the intracellular. 2,3-Dihydroxy-3-methylbutanoate hydro-lyase (EC 4.2.1.9), encoded by ESA_03785 or MetaCyc_GJ80_3774_MONOMER. KEGG R01209, R04441.
- 3-methyl-2-oxobutanoate + L-glutamate ⇌ L-valine zwitterion + 2-oxoglutarate in the intracellular. L-Valine:2-oxoglutarate aminotransferase (EC 2.6.1.42, 2.6.1.6), encoded by ESA_03786 or ESA_00929 or ESA_04155 or MetaCyc_GJ80_3775_MONOMER. KEGG R01214.
- (6R)-5,10-methylenetetrahydrofolate + H2O + 3-methyl-2-oxobutanoate ⇌ (6S)-5,6,7,8-tetrahydrofolate + 2-dehydropantoate in the intracellular. 5,10-Methylenetetrahydrofolate:3-methyl-2-oxobutanoate hydroxymethyltransferase (EC 2.1.2.11), encoded by ESA_03200 or MetaCyc_GJ80_3190_MONOMER. KEGG R01226.
- H(+) + NADPH + 2-dehydropantoate ⇌ NADP(+) + (R)-pantoate in the intracellular. (R)-Pantoate:NADP+ 2-oxidoreductase (EC 1.1.1.169), encoded by ESA_02877 or MetaCyc_GJ80_2867_MONOMER. KEGG R02472.
- H(+) + diphosphate(3-) + AMP + (R)-pantothenate ⇌ beta-alanine zwitterion + ATP + (R)-pantoate in the intracellular. (R)-Pantoate:beta-alanine ligase (AMP-forming) (EC 6.3.2.1), encoded by ESA_03201 or MetaCyc_GJ80_3191_MONOMER. KEGG R02473.
- H(+) + L-aspartate(1-) ⇌ CO(2) + beta-alanine zwitterion in the intracellular. L-aspartate 1-carboxy-lyase (beta-alanine-forming) (EC 4.1.1.11, 4.1.1.15), encoded by ESA_03202 or MetaCyc_GJ80_3192_MONOMER. KEGG R00489.
- H2O + (R)-pantothenate ⇌ beta-alanine zwitterion + (R)-pantoate in the intracellular. Pantothenate amidohydrolase (EC 3.5.1.22), encoded by ESA_03201. KEGG R02474.
- H(+) + diphosphate(3-) + AMP + (R)-4'-phosphopantothenate ⇌ beta-alanine zwitterion + (R)-4-phosphonatopantoate + ATP in the intracellular. (R)-4-phosphopantoate:beta-alanine ligase (AMP-forming) (EC 6.3.2.36), encoded by MetaCyc_GJ80_4083_MONOMER. KEGG R09379.
- H(+) + N-[(R)-4-phosphonatopantothenoyl]-L-cysteinate ⇌ CO(2) + D-pantetheine 4'-phosphate in the intracellular. N-[(R)-4'-Phosphopantothenoyl]-L-cysteine carboxy-lyase (EC 4.1.1.36), encoded by ESA_04093 or MetaCyc_GJ80_4083_MONOMER. KEGG R03269.
- H2O + holo-[acyl-carrier protein] ⇌ apo-[acyl-carrier protein] + D-pantetheine 4'-phosphate in the intracellular. [Acyl-carrier-protein] 4'-pantetheine-phosphohydrolase (EC 3.1.4.14), encoded by ESA_02898 or MetaCyc_GJ80_2888_MONOMER. KEGG R01623.
- CoA + apo-[acyl-carrier protein] ⇌ adenosine 3',5'-bisphosphate + holo-[acyl-carrier protein] in the intracellular. CoA:apo-[acyl-carrier-protein] pantetheinephosphotransferase (EC 2.7.8.-, 2.7.8.7), encoded by ESA_00696 or MetaCyc_GJ80_690_MONOMER. KEGG R01625.
- H(+) + D-pantetheine 4'-phosphate + ADP ⇌ pantetheine + ATP in the intracellular. ATP:pantothenate 4'-phosphotransferase (EC 2.7.1.33, 2.7.1.34), encoded by ESA_03704. KEGG R02971.
- H(+) + ATP + D-pantetheine 4'-phosphate ⇌ diphosphate(3-) + 3'-dephospho-CoA(2-) in the intracellular. ATP:pantetheine-4'-phosphate adenylyltransferase (EC 2.7.7.3), encoded by ESA_04097 or MetaCyc_GJ80_4087_MONOMER. KEGG R03035.
- H(+) + CoA + ADP ⇌ ATP + 3'-dephospho-CoA(2-) in the intracellular. ATP:dephospho-CoA 3'-phosphotransferase (EC 2.7.1.24), encoded by ESA_03235 or MetaCyc_GJ80_3225_MONOMER. KEGG R00130.
- H2O + 3'-dephospho-CoA(2-) ⇌ 2 H(+) + AMP + D-pantetheine 4'-phosphate in the intracellular. Dephospho-CoA nucleotidohydrolase (EC 3.6.1.9), encoded by ESA_04097. KEGG R03036.
- H(+) + diphosphate(3-) + AMP + N-[(R)-4-phosphonatopantothenoyl]-L-cysteinate ⇌ ATP + (R)-4'-phosphopantothenate + L-cysteine zwitterion in the intracellular. (R)-4'-Phosphopantothenate:L-cysteine ligase (EC 6.3.2.5), encoded by ESA_04093. KEGG R04230.
- (R)-4'-phosphopantothenate + L-cysteine zwitterion + CTP(3-) ⇌ H(+) + diphosphate(3-) + CMP + N-[(R)-4-phosphonatopantothenoyl]-L-cysteinate in the intracellular. (R)-4'-Phosphopantothenate:L-cysteine ligase (EC 6.3.2.5), encoded by ESA_04093 or MetaCyc_GJ80_4083_MONOMER. KEGG R04231.
- H(+) + N-[(R)-4-phosphonatopantothenoyl]-L-cysteinate + ADP ⇌ ATP + N-[(R)-pantothenoyl]-L-cysteinate in the intracellular. ATP:pantothenate 4'-phosphotransferase (EC 2.7.1.33), encoded by ESA_03704. KEGG R04391.
- H(+) + (R)-4'-phosphopantothenate + ADP ⇌ ATP + (R)-pantothenate in the intracellular. ATP:pantothenate 4'-phosphotransferase (EC 2.7.1.33), encoded by ESA_03704 or MetaCyc_GJ80_3693_MONOMER. KEGG R03018.

Genes: ESA_03786, ESA_00929, ESA_04155, MetaCyc_GJ80_3775_MONOMER, ESA_03785, MetaCyc_GJ80_3774_MONOMER, ESA_00861, ESA_03260, ESA_03261, ESA_03787, ESA_03788, MetaCyc_GJ80_855_MONOMER, MetaCyc_GJ80_3250_MONOMER, MetaCyc_GJ80_3251_MONOMER, MetaCyc_GJ80_3776_MONOMER, MetaCyc_GJ80_3777_MONOMER, ESA_03201, MetaCyc_GJ80_3191_MONOMER, ESA_03202, MetaCyc_GJ80_3192_MONOMER, ESA_03235, MetaCyc_GJ80_3225_MONOMER, ESA_00696, MetaCyc_GJ80_690_MONOMER, ESA_02898, MetaCyc_GJ80_2888_MONOMER, ESA_03704, ESA_04093, MetaCyc_GJ80_4083_MONOMER, MetaCyc_GJ80_3693_MONOMER, ESA_02877, MetaCyc_GJ80_2867_MONOMER, ESA_03200, MetaCyc_GJ80_3190_MONOMER, ESA_03781, MetaCyc_GJ80_3770_MONOMER, ESA_04097, MetaCyc_GJ80_4087_MONOMER